Pathway: Nucleotide metabolism - Kineococcus radiotolerans
KEGG pathway kra01232
Organism: Kineococcus radiotolerans (Prokaryotes > Bacteria > Actinomycetota > Kineococcus)
Derived from the reference map by orthology, which does not show that the pathway is active here.
Class: Pathway map

## Deoxyribonucleotide biosynthesis, ADP/GDP/CDP/UDP => dATP/dGTP/dCTP/dUTP (module M00053, complete in this genome)
1) ADP => dADP. dADP + Thioredoxin disulfide + H2O <=> Thioredoxin + ADP (R02017, EC 1.17.4.1). Catalysed by ribonucleoside-diphosphate reductase alpha chain: Krad_0805; ribonucleoside-diphosphate reductase beta chain: Krad_0806.
2) dADP <=> dATP. ATP + dADP <=> ADP + dATP (R01137, EC 2.7.4.6). Catalysed by nucleoside-diphosphate kinase: Krad_3490.
3) New starting compound: GDP => dGDP. dGDP + Thioredoxin disulfide + H2O <=> GDP + Thioredoxin (R02019, EC 1.17.4.1). Catalysed by ribonucleoside-diphosphate reductase alpha chain: Krad_0805; ribonucleoside-diphosphate reductase beta chain: Krad_0806.
4) dGDP <=> dGTP. ATP + dGDP <=> ADP + dGTP (R01857, EC 2.7.4.6). Catalysed by nucleoside-diphosphate kinase: Krad_3490.
5) New starting compound: CDP => dCDP. dCDP + Thioredoxin disulfide + H2O <=> Thioredoxin + CDP (R02024, EC 1.17.4.1). Catalysed by ribonucleoside-diphosphate reductase alpha chain: Krad_0805; ribonucleoside-diphosphate reductase beta chain: Krad_0806.
6) dCDP <=> dCTP. ATP + dCDP <=> ADP + dCTP (R02326, EC 2.7.4.6). Catalysed by nucleoside-diphosphate kinase: Krad_3490.
7) New starting compound: UDP <=> dUDP. dUDP + Thioredoxin disulfide + H2O <=> Thioredoxin + UDP (R02018, EC 1.17.4.1). Catalysed by ribonucleoside-diphosphate reductase alpha chain: Krad_0805; ribonucleoside-diphosphate reductase beta chain: Krad_0806.
8) dUDP <=> dUTP. ATP + dUDP <=> ADP + dUTP (R02331, EC 2.7.4.6). Catalysed by nucleoside-diphosphate kinase: Krad_3490.

## Pyrimidine deoxyribonucleotide biosynthesis, UDP => dTTP (module M00938, complete in this genome)
1) UDP <=> dUDP. Reaction R02018 (Krad_0805, Krad_0806), as in step 7 of module M00053.
2) dUDP <=> dUTP. Reaction R02331 (Krad_3490), as in step 8 of module M00053.
3) dUTP => dUMP. dUTP + H2O <=> dUMP + Diphosphate (R02100, EC 3.6.1.23). Catalysed by dUTP diphosphatase: Krad_1557.
4) dUMP => dTMP. dUMP + 5,10-Methylenetetrahydrofolate <=> Dihydrofolate + dTMP (R02101, EC 2.1.1.45). Catalysed by thymidylate synthase: Krad_4439.
5) dTMP => dTDP. ATP + dTMP <=> ADP + dTDP (R02094, EC 2.7.4.9). Catalysed by dTMP kinase: Krad_0489.
6) dTDP <=> dTTP. ATP + dTDP <=> ADP + dTTP (R02093, EC 2.7.4.6). Catalysed by nucleoside-diphosphate kinase: Krad_3490.

## Guanine ribonucleotide biosynthesis, IMP => GDP,GTP (module M00050, complete in this genome)
1) IMP => Xanthosine 5'-phosphate. IMP + NAD+ + H2O <=> Xanthosine 5'-phosphate + NADH + H+ (R01130, EC 1.1.1.205). Catalysed by IMP dehydrogenase: Krad_0742, Krad_0743.
2) Xanthosine 5'-phosphate => GMP. ATP + Xanthosine 5'-phosphate + Ammonia <=> AMP + Diphosphate + GMP (R01230, EC 6.3.5.2). Catalysed by GMP synthase (glutamine-hydrolysing): Krad_0749, Krad_1011. Alternatively: ATP + Xanthosine 5'-phosphate + L-Glutamine + H2O <=> AMP + Diphosphate + GMP + L-Glutamate (R01231, EC 6.3.5.2). Catalysed by GMP synthase (glutamine-hydrolysing): Krad_0749, Krad_1011.
3) GMP <=> GDP. ATP + GMP <=> ADP + GDP (R00332, EC 2.7.4.8). Catalysed by guanylate kinase: Krad_2992.
4) GDP <=> GTP. ATP + GDP <=> ADP + GTP (R00330, EC 2.7.4.6). Catalysed by nucleoside-diphosphate kinase: Krad_3490.

## Pyrimidine ribonucleotide biosynthesis, UMP => UDP/UTP,CDP/CTP (module M00052, complete in this genome)
1) UMP <=> UDP. ATP + UMP <=> ADP + UDP (R00158, EC 2.7.4.22). Catalysed by uridylate kinase: Krad_1417.
2) UDP <=> UTP. ATP + UDP <=> ADP + UTP (R00156, EC 2.7.4.6). Catalysed by nucleoside-diphosphate kinase: Krad_3490.
3) UTP => CTP. ATP + UTP + Ammonia <=> ADP + Orthophosphate + CTP (R00571, EC 6.3.4.2). Catalysed by CTP synthase: Krad_3141. Alternatively: ATP + UTP + L-Glutamine + H2O <=> ADP + Orthophosphate + CTP + L-Glutamate (R00573, EC 6.3.4.2). Catalysed by CTP synthase: Krad_3141.
4) CTP <=> CDP. ATP + CDP <=> ADP + CTP (R00570, EC 2.7.4.6). Catalysed by nucleoside-diphosphate kinase: Krad_3490.

## Adenine ribonucleotide biosynthesis, IMP => ADP,ATP (module M00049, complete in this genome)
1) IMP => N6-(1,2-Dicarboxyethyl)-AMP. GTP + IMP + L-Aspartate <=> GDP + Orthophosphate + N6-(1,2-Dicarboxyethyl)-AMP (R01135, EC 6.3.4.4). Catalysed by adenylosuccinate synthase: Krad_4119.
2) N6-(1,2-Dicarboxyethyl)-AMP => AMP. N6-(1,2-Dicarboxyethyl)-AMP <=> Fumarate + AMP (R01083, EC 4.3.2.2). Catalysed by adenylosuccinate lyase: Krad_4296.
3) AMP <=> ADP. ATP + AMP <=> 2 ADP (R00127, EC 2.7.4.3). Catalysed by adenylate kinase: Krad_0709.
4) ADP <=> ATP. ATP + NDP <=> ADP + Nucleoside triphosphate (R00331, EC 2.7.4.6). Catalysed by nucleoside-diphosphate kinase: Krad_3490.

## Adenine ribonucleotide degradation, AMP => Urate (module M00958, partly present)
1) AMP => IMP. Reaction R00181. No gene is listed for this step.
2) IMP => Inosine. IMP + H2O <=> Inosine + Orthophosphate (R01126, EC 3.1.3.5). Catalysed by 5'-nucleotidase: Krad_4541; 5'-nucleotidase: Krad_4163; 5'-nucleotidase / UDP-sugar diphosphatase: Krad_2776.
3) From the substrate of step 1: AMP => Adenosine. AMP + H2O <=> Adenosine + Orthophosphate (R00183, EC 3.1.3.5). Catalysed by 5'-nucleotidase: Krad_4541; 5'-nucleotidase: Krad_4163; 5'-nucleotidase / UDP-sugar diphosphatase: Krad_2776.
4) Adenosine => Inosine. Adenosine + H2O <=> Inosine + Ammonia (R01560, EC 3.5.4.4). Catalysed by adenosine deaminase: Krad_0670, Krad_1299, Krad_3935; purine-nucleoside/S-methyl-5'-thioadenosine phosphorylase / adenosine deaminase: Krad_3195.
5) Inosine <=> Hypoxanthine. Inosine + Orthophosphate <=> Hypoxanthine + alpha-D-Ribose 1-phosphate (R01863, EC 2.4.2.1). Catalysed by purine-nucleoside phosphorylase: Krad_3920; purine-nucleoside/S-methyl-5'-thioadenosine phosphorylase / adenosine deaminase: Krad_3195.
6) Hypoxanthine => Xanthine. Reaction R01768 or R01769. No gene is listed for this step.
7) Xanthine => Urate. Reaction R02103 or R02107. No gene is listed for this step.

## Guanine ribonucleotide degradation, GMP => Urate (module M00959, partly present)
1) GMP => Guanosine. GMP + H2O <=> Guanosine + Orthophosphate (R01227, EC 3.1.3.5). Catalysed by 5'-nucleotidase: Krad_4541; 5'-nucleotidase: Krad_4163; 5'-nucleotidase / UDP-sugar diphosphatase: Krad_2776.
2) Guanosine <=> Guanine. Guanosine + Orthophosphate <=> Guanine + alpha-D-Ribose 1-phosphate (R02147, EC 2.4.2.1). Catalysed by purine-nucleoside phosphorylase: Krad_3920; purine-nucleoside/S-methyl-5'-thioadenosine phosphorylase / adenosine deaminase: Krad_3195.
3) Guanine => Xanthine. Guanine + H2O <=> Xanthine + Ammonia (R01676, EC 3.5.4.3). Catalysed by guanine deaminase: Krad_2072.
4) Xanthine => Urate. Reaction R02103 or R02107. No gene is listed for this step.

## Further reactions
* Adenine <=> AMP. AMP + Diphosphate <=> Adenine + 5-Phospho-alpha-D-ribose 1-diphosphate (R00190, EC 2.4.2.7). Catalysed by adenine phosphoribosyltransferase: Krad_3049.
* Adenine => Hypoxanthine. Adenine + H2O <=> Hypoxanthine + Ammonia (R01244, EC 3.5.4.2). Catalysed by adenine deaminase: Krad_4351.
* Hypoxanthine => IMP. IMP + Diphosphate <=> Hypoxanthine + 5-Phospho-alpha-D-ribose 1-diphosphate (R01132, EC 2.4.2.8). Catalysed by hypoxanthine phosphoribosyltransferase: Krad_0530.
* GMP => IMP. IMP + Ammonia + NADP+ <=> GMP + NADPH + H+ (R01134, EC 1.7.1.7). Catalysed by GMP reductase: Krad_1231.
* dGTP => Deoxyguanosine. dGTP + H2O <=> Deoxyguanosine + Triphosphate (R01856, EC 3.1.5.1). Catalysed by dGTPase: Krad_3364.
* dGMP => Deoxyguanosine. dGMP + H2O <=> Deoxyguanosine + Orthophosphate (R01968, EC 3.1.3.5). Catalysed by 5'-nucleotidase: Krad_4541; 5'-nucleotidase: Krad_4163; 5'-nucleotidase / UDP-sugar diphosphatase: Krad_2776.
* Deoxyguanosine <=> Guanine. Deoxyguanosine + Orthophosphate <=> Guanine + 2-Deoxy-D-ribose 1-phosphate (R01969, EC 2.4.2.1). Catalysed by purine-nucleoside phosphorylase: Krad_3920.
* Guanine => GMP. GMP + Diphosphate <=> Guanine + 5-Phospho-alpha-D-ribose 1-diphosphate (R01229, EC 2.4.2.8). Catalysed by hypoxanthine phosphoribosyltransferase: Krad_0530.
* dGMP <=> dGDP. ATP + dGMP <=> ADP + dGDP (R02090, EC 2.7.4.8). Catalysed by guanylate kinase: Krad_2992.
* Cytosine => Uracil. Cytosine + H2O <=> Uracil + Ammonia (R00974, EC 3.5.4.1). Catalysed by cytosine/creatinine deaminase: Krad_2066.
* Uracil => UMP. UMP + Diphosphate <=> Uracil + 5-Phospho-alpha-D-ribose 1-diphosphate (R00966, EC 2.4.2.9). Catalysed by uracil phosphoribosyltransferase: Krad_0471; pyrimidine operon attenuation protein / uracil phosphoribosyltransferase: Krad_3006.
* UMP => Uridine. UMP + H2O <=> Uridine + Orthophosphate (R00963, EC 3.1.3.5). Catalysed by 5'-nucleotidase: Krad_4541; 5'-nucleotidase: Krad_4163; 5'-nucleotidase / UDP-sugar diphosphatase: Krad_2776.
* Uridine => UMP. ATP + Uridine <=> ADP + UMP (R00964, EC 2.7.1.48). Catalysed by uridine kinase: Krad_2644.
* Uridine => UMP. GTP + Uridine <=> GDP + UMP (R00968, EC 2.7.1.48). Catalysed by uridine kinase: Krad_2644.
* CMP => Cytidine. CMP + H2O <=> Cytidine + Orthophosphate (R00511, EC 3.1.3.5). Catalysed by 5'-nucleotidase: Krad_4541; 5'-nucleotidase: Krad_4163; 5'-nucleotidase / UDP-sugar diphosphatase: Krad_2776.
* Cytidine => CMP. ATP + Cytidine <=> ADP + CMP (R00513, EC 2.7.1.48). Catalysed by uridine kinase: Krad_2644.
* CMP <=> CDP. ATP + CMP <=> ADP + CDP (R00512, EC 2.7.4.25). Catalysed by CMP/dCMP kinase: Krad_3117.
* Cytidine => CMP. GTP + Cytidine <=> GDP + CMP (R00517, EC 2.7.1.48). Catalysed by uridine kinase: Krad_2644.
* Cytidine => Uridine. Cytidine + H2O <=> Uridine + Ammonia (R01878, EC 3.5.4.5). Catalysed by cytidine deaminase: Krad_3945.
* dUMP => dUDP. ATP + dUMP <=> ADP + dUDP (R02098, EC 2.7.4.9). Catalysed by dTMP kinase: Krad_0489.
* dUMP => Deoxyuridine. dUMP + H2O <=> Deoxyuridine + Orthophosphate (R02102, EC 3.1.3.5). Catalysed by 5'-nucleotidase: Krad_4541; 5'-nucleotidase: Krad_4163; 5'-nucleotidase / UDP-sugar diphosphatase: Krad_2776.
* Deoxyuridine => dUMP. ATP + Deoxyuridine <=> ADP + dUMP (R02099, EC 2.7.1.21). Catalysed by thymidine kinase: Krad_4250.
* dCMP => Deoxycytidine. dCMP + H2O <=> Deoxycytidine + Orthophosphate (R01664, EC 3.1.3.5). Catalysed by 5'-nucleotidase: Krad_4541; 5'-nucleotidase: Krad_4163; 5'-nucleotidase / UDP-sugar diphosphatase: Krad_2776.
* dCMP <=> dCDP. ATP + dCMP <=> ADP + dCDP (R01665, EC 2.7.4.25). Catalysed by CMP/dCMP kinase: Krad_3117.
* Deoxycytidine => Deoxyuridine. Deoxycytidine + H2O <=> Deoxyuridine + Ammonia (R02485, EC 3.5.4.5). Catalysed by cytidine deaminase: Krad_3945.
* dCTP => dUTP. dCTP + H2O <=> dUTP + Ammonia (R02325, EC 3.5.4.13). Catalysed by dCTP deaminase: Krad_4243.
* dTMP => Thymidine. dTMP + H2O <=> Thymidine + Orthophosphate (R01569, EC 3.1.3.5). Catalysed by 5'-nucleotidase: Krad_4541; 5'-nucleotidase: Krad_4163; 5'-nucleotidase / UDP-sugar diphosphatase: Krad_2776.
* Thymidine => dTMP. ATP + Thymidine <=> ADP + dTMP (R01567, EC 2.7.1.21). Catalysed by thymidine kinase: Krad_4250.
* Thymidine <=> Thymine. Thymidine + Orthophosphate <=> Thymine + 2-Deoxy-D-ribose 1-phosphate (R01570, EC 2.4.2.4). Catalysed by thymidine phosphorylase: Krad_3944.
* dTTP => dTMP. dTTP + H2O <=> dTMP + Diphosphate (R11323, EC 3.6.1.-). Catalysed by nucleoside triphosphate pyrophosphatase: Krad_3911.
* Adenosine <=> Adenine. Adenosine + Orthophosphate <=> Adenine + alpha-D-Ribose 1-phosphate (R01561, EC 2.4.2.1). Catalysed by purine-nucleoside phosphorylase: Krad_3920; purine-nucleoside/S-methyl-5'-thioadenosine phosphorylase / adenosine deaminase: Krad_3195.
* Xanthine => Xanthosine 5'-phosphate. Xanthosine 5'-phosphate + Diphosphate <=> Xanthine + 5-Phospho-alpha-D-ribose 1-diphosphate (R02142, EC 2.4.2.8). Catalysed by hypoxanthine phosphoribosyltransferase: Krad_0530.
* Xanthosine 5'-phosphate => Xanthosine. Xanthosine 5'-phosphate + H2O <=> Xanthosine + Orthophosphate (R02719, EC 3.1.3.5). Catalysed by 5'-nucleotidase: Krad_4541; 5'-nucleotidase: Krad_4163; 5'-nucleotidase / UDP-sugar diphosphatase: Krad_2776.
* Xanthosine <=> Xanthine. Xanthosine + Orthophosphate <=> Xanthine + alpha-D-Ribose 1-phosphate (R02297, EC 2.4.2.1). Catalysed by purine-nucleoside phosphorylase: Krad_3920.
* UTP => UMP. UTP + H2O <=> UMP + Diphosphate (R00662, EC 3.6.1.-). Catalysed by nucleoside triphosphate pyrophosphatase: Krad_3911.
* CTP => CMP. CTP + H2O <=> CMP + Diphosphate (R00515, EC 3.6.1.-). Catalysed by nucleoside triphosphate pyrophosphatase: Krad_3911.
* XTP => Xanthosine 5'-phosphate. XTP + H2O <=> Xanthosine 5'-phosphate + Diphosphate (R02720, EC 3.6.1.66). Catalysed by XTP/dITP diphosphohydrolase: Krad_3762.
* dIDP <=> dITP. ATP + dIDP <=> ADP + dITP (R03530, EC 2.7.4.6). Catalysed by nucleoside-diphosphate kinase: Krad_3490.
* dITP => 2'-Deoxyinosine 5'-phosphate. dITP + H2O <=> 2'-Deoxyinosine 5'-phosphate + Diphosphate (R03531, EC 3.6.1.66). Catalysed by XTP/dITP diphosphohydrolase: Krad_3762.
* 2'-Deoxyinosine 5'-phosphate => Deoxyinosine. 2'-Deoxyinosine 5'-phosphate + H2O <=> Deoxyinosine + Orthophosphate (R12958, EC 3.1.3.5). Catalysed by 5'-nucleotidase: Krad_4541; 5'-nucleotidase: Krad_4163; 5'-nucleotidase / UDP-sugar diphosphatase: Krad_2776.
* Deoxyinosine <=> Hypoxanthine. Deoxyinosine + Orthophosphate <=> Hypoxanthine + 2-Deoxy-D-ribose 1-phosphate (R02748, EC 2.4.2.1). Catalysed by purine-nucleoside phosphorylase: Krad_3920.
* IDP <=> ITP. ATP + IDP <=> ADP + ITP (R00722, EC 2.7.4.6). Catalysed by nucleoside-diphosphate kinase: Krad_3490.
* dAMP <=> dADP. ATP + dAMP <=> ADP + dADP (R01547, EC 2.7.4.3). Catalysed by adenylate kinase: Krad_0709.
* dAMP => Deoxyadenosine. dAMP + H2O <=> Deoxyadenosine + Orthophosphate (R02088, EC 3.1.3.5). Catalysed by 5'-nucleotidase: Krad_4541; 5'-nucleotidase: Krad_4163; 5'-nucleotidase / UDP-sugar diphosphatase: Krad_2776.
* Deoxyadenosine => Deoxyinosine. Deoxyadenosine + H2O <=> Deoxyinosine + Ammonia (R02556, EC 3.5.4.4). Catalysed by adenosine deaminase: Krad_0670, Krad_1299, Krad_3935.
* Deoxyadenosine <=> Adenine. Deoxyadenosine + Orthophosphate <=> Adenine + 2-Deoxy-D-ribose 1-phosphate (R02557, EC 2.4.2.1). Catalysed by purine-nucleoside phosphorylase: Krad_3920.

## Modules complete in this genome
* Adenine ribonucleotide biosynthesis, IMP => ADP,ATP (M00049)
* Guanine ribonucleotide biosynthesis, IMP => GDP,GTP (M00050)
* Pyrimidine ribonucleotide biosynthesis, UMP => UDP/UTP,CDP/CTP (M00052)
* Deoxyribonucleotide biosynthesis, ADP/GDP/CDP/UDP => dATP/dGTP/dCTP/dUTP (M00053)
* Pyrimidine deoxyribonucleotide biosynthesis, UDP => dTTP (M00938)
